De Novo Triacylglycerol Biosynthesis TG(18:1(11Z)/16:1(9Z)/18:1(11Z)) (SMP0016055, PW016930)

Organism: Homo sapiens
Category: Metabolite Pathway / Metabolic

Description
A triglyceride (TG, triacylglycerol, TAG, or triacylglyceride) is an ester derived from glycerol and three fatty acids. Triglycerides are the main constituents of body fat in humans and other animals, as well as vegetable fat. They are also present in the blood to enable the bidirectional transference of adipose fat and blood glucose from the liver, and are a major component of human skin oils. (Wikipedia) De novo biosynthesis of triglycerides is also known as the phosphatidic acid pathway, and it is mainly associated with the liver and adipose tissue. All membrane-localized enzymes are coloured dark green in the image. First, dihydroxyacetone phosphate (or glycerone phosphate) from glycolysis is used by the cytosolic enzyme glycerol-3-phosphate dehydrogenase [NAD(+)] to synthesize sn-glycerol 3-phosphate. Second, the mitochondrial outer membrane enzyme glycerol-3-phosphate acyltransferase esterifies an acyl-group to the sn-1 position of sn-glycerol 3-phosphate to form 1-acyl-sn-glycerol 3-phosphate (lysophosphatidic acid or LPA). The next three steps are localized to the endoplasmic reticulum membrane. The enzyme 1-acyl-sn-glycerol-3-phosphate acyltransferase converts LPA into phosphatidic acid (1,2-diacyl-sn-glycerol 3-phosphate) by esterifying an acyl-group to the sn-2 position of the glycerol backbone. Next, magnesium-dependent phosphatidate phosphatase catalyzes the conversion of phosphatidic acid into diacylglycerol. Last, the enzyme diacylglycerol O-acyltransferase synthesizes triacylglycerol from diacylglycerol and a fatty acyl-CoA.

Reactions
1. NADH + Dihydroxyacetone phosphate + Hydrogen Ion => NAD + Glycerol 3-phosphate; enzyme: Glycerol-3-phosphate dehydrogenase [NAD(+)], cytoplasmic (GPD1)
2. Glycerol 3-phosphate + cis-Vaccenoyl-CoA => Coenzyme A + LPA(18:1(11Z)/0:0); enzyme: Glycerol-3-phosphate acyltransferase 1, mitochondrial (GPAM)
3. Palmitoleyl-CoA + LPA(18:1(11Z)/0:0) => Coenzyme A + PA(18:1(11Z)/16:1(9Z)); enzyme: 1-acyl-sn-glycerol-3-phosphate acyltransferase alpha (AGPAT1)
4. Water + PA(18:1(11Z)/16:1(9Z)) => DG(18:1(11Z)/16:1(9Z)/0:0) + Phosphate; enzyme: Phosphatidate phosphatase LPIN1 (LPIN1)
5. DG(18:1(11Z)/16:1(9Z)/0:0) + cis-Vaccenoyl-CoA => Coenzyme A + TG(18:1(11Z)/16:1(9Z)/18:1(11Z))[iso3]; enzyme: Diacylglycerol O-acyltransferase 1 (DGAT1)

Linked pathways
Glycolysis via Dihydroxyacetone phosphate

Proteins
Glycerol-3-phosphate acyltransferase 1, mitochondrial (GPAM, Q9HCL2); Glycerol-3-phosphate dehydrogenase [NAD(+)], cytoplasmic (GPD1, P21695); 1-acyl-sn-glycerol-3-phosphate acyltransferase alpha (AGPAT1, Q99943); Diacylglycerol O-acyltransferase 1 (DGAT1, O75907); Phosphatidate phosphatase LPIN1 (LPIN1, Q14693)

Metabolites
Coenzyme A; DG(18:1(11Z)/16:1(9Z)/0:0); Dihydroxyacetone phosphate; Glycerol 3-phosphate; Hydrogen Ion; LPA(18:1(11Z)/0:0); NAD; NADH; PA(18:1(11Z)/16:1(9Z)); Palmitoleyl-CoA; Phosphate; TG(18:1(11Z)/16:1(9Z)/18:1(11Z))[iso3]; Water; cis-Vaccenoyl-CoA

References
PMID 18238778, PMID 21873652, PMID 16214399, PMID 8944226, PMID 24549054, PMID 7772607, PMID 14702039, PMID 17974005